Cardiolipin Biosynthesis CL(18:2(9Z,12Z)/18:4(6Z,9Z,12Z,15Z)/22:6(4Z,7Z,10Z,13Z,16Z,19Z)/18:1(9Z)) (SMP0295853)

Organism: Mus musculus
Category: Metabolite Pathway / Metabolic

Summary
Cardiolipin (CL) is an important component of the inner mitochondrial membrane where it constitutes about 20% of the total lipid composition. It is essential for the optimal function of numerous enzymes that are involved in mitochondrial energy metabolism (Wikipedia). Cardiolipin biosynthesis occurs mainly in the mitochondria, but there also exists an alternative synthesis route for CDP-diacylglycerol that takes place in the endoplasmic reticulum. This second route may supplement this pathway. All membrane-localized enzymes are coloured dark green in the image. First, dihydroxyacetone phosphate (or glycerone phosphate) from glycolysis is used by the cytosolic enzyme glycerol-3-phosphate dehydrogenase [NAD(+)] to synthesize sn-glycerol 3-phosphate. Second, the mitochondrial outer membrane enzyme glycerol-3-phosphate acyltransferase esterifies an acyl-group to the sn-1 position of sn-glycerol 3-phosphate to form 1-acyl-sn-glycerol 3-phosphate (lysophosphatidic acid or LPA). Third, the enzyme 1-acyl-sn-glycerol-3-phosphate acyltransferase converts LPA into phosphatidic acid (PA or 1,2-diacyl-sn-glycerol 3-phosphate) by esterifying an acyl-group to the sn-2 position of the glycerol backbone. PA is then transferred to the inner mitochondrial membrane to continue cardiolipin synthesis. Fourth, magnesium-dependent phosphatidate cytidylyltransferase catalyzes the conversion of PA into CDP-diacylglycerol. Fifth, CDP-diacylglycerol--glycerol-3-phosphate 3-phosphatidyltransferase synthesizes phosphatidylglycerophosphate (PGP). Sixth, phosphatidylglycerophosphatase and protein-tyrosine phosphatase dephosphorylates PGP to form phosphatidylglycerol (PG). Last, cardiolipin synthase catalyzes the synthesis of cardiolipin by transferring a phosphatidyl group from a second CDP-diacylglycerol to PG. It requires a divalent metal cation cofactor.

Reactions among these elements
1. Dihydroxyacetone phosphate + NADH => Glycerol 3-phosphate + NAD; catalysed by Glycerol-3-phosphate dehydrogenase [NAD(+)], cytoplasmic (Gpd1)
2. Linoleoyl-CoA + Glycerol 3-phosphate => Coenzyme A + LysoPA(18:2(9Z,12Z)/0:0); catalysed by Glycerol-3-phosphate acyltransferase (Gpam), glycerol-3-phosphate acyltransferase
3. LysoPA(18:2(9Z,12Z)/0:0) + Stearidonoyl-CoA => Coenzyme A + PA(18:2(9Z,12Z)/18:4(6Z,9Z,12Z,15Z)); catalysed by 1-Acyl-sn-glycerol-3-phosphate acyltransferase epsilon

Proteins
Glycerol-3-phosphate dehydrogenase [NAD(+)], cytoplasmic (Gpd1, P13707); Glycerol-3-phosphate dehydrogenase [NAD(+)], cytoplasmic (Gpd1, Q5DTS5); 1-Acyl-sn-glycerol-3-phosphate acyltransferase epsilon (Agpat5, Q9D1E8); 1-acyl-sn-glycerol-3-phosphate acyltransferase epsilon (Agpat5, Q8CGN6); Phosphatidate cytidylyltransferase 2 (Cds2, Q99L43); Phosphatidate cytidylyltransferase 2 (Cds2, Q6NSU1); CDP-diacylglycerol--glycerol-3-phosphate 3-phosphatidyltransferase, mitochondrial (Pgs1, Q8BHF7); CDP-diacylglycerol--glycerol-3-phosphate 3-phosphatidyltransferase, mitochondrial (Pgs1, Q8R4R7); Phosphatidylglycerophosphatase and protein-tyrosine phosphatase 1 (Ptpmt1, Q66GT5); Phosphatidylglycerophosphatase and protein-tyrosine phosphatase 1 (Ptpmt1, Q9D622); Glycerol-3-phosphate acyltransferase; Cardiolipin synthase

Genes in the diagram
Gpam, Crls1

Metabolites
CDP-DG(22:6(4Z,7Z,10Z,13Z,16Z,19Z)/18:1(9Z)); Coenzyme A; Cytidine monophosphate; Cytidine triphosphate; Dihydroxyacetone phosphate; Glycerol 3-phosphate; Hydrogen Ion; Linoleoyl-CoA; LysoPA(18:2(9Z,12Z)/0:0); NAD; NADH; PA(18:2(9Z,12Z)/18:4(6Z,9Z,12Z,15Z)); PG(16:0/16:0); Phosphate; Pyrophosphate; Stearidonoyl-CoA; Water

References
PMID 3027100, PMID 3755721, PMID 3015943, PMID 1721057, PMID 16682971, PMID 16141072